Reactions with no subsystem in an organism or community that the file does not name
Subsystem of Renz2020 - GEM of Human alveolar macrophage with SARS-CoV-2 (MSBIDynamics/HMPV-Host-VBOF), a genome-scale metabolic model of an organism or community that the file does not name. It holds 76 reactions.

1. DM_atp(c)
   ATP + H2O -> ADP + H+ + Phosphate  (cytoplasm)

2. 1a,25VITD2Hm
   1-alpha,25-Dihydroxyvitamin D2 + H+ + Nicotinamide adenine dinucleotide phosphate - reduced + O2 -> 1-alpha,24R,25-Trihydroxyvitamin D2 + H2O + Nicotinamide adenine dinucleotide phosphate  (mitochondrion)

3. 1a,25VITD3Hm
   1-alpha,25-Dihydroxyvitamin D3 + H+ + Nicotinamide adenine dinucleotide phosphate - reduced + O2 -> 1-alpha,24R,25-Trihydroxyvitamin D3 + H2O + Nicotinamide adenine dinucleotide phosphate  (mitochondrion)

4. 24,25VITD2Hm
   25-Hydroxyvitamin D2 + H+ + Nicotinamide adenine dinucleotide phosphate - reduced + O2 -> 24R,25-Dihyoxyvitamin D2 + H2O + Nicotinamide adenine dinucleotide phosphate  (mitochondrion)

5. 1a,24,25VITD2Hm
   24R,25-Dihyoxyvitamin D2 + H+ + Nicotinamide adenine dinucleotide phosphate - reduced + O2 -> 1-alpha,24R,25-Trihydroxyvitamin D2 + H2O + Nicotinamide adenine dinucleotide phosphate  (mitochondrion)

6. 24,25VITD3Hm
   25-Hydroxyvitamin D3 + H+ + Nicotinamide adenine dinucleotide phosphate - reduced + O2 -> 24R,25-Dihydroxyvitamin D3 + H2O + Nicotinamide adenine dinucleotide phosphate  (mitochondrion)

7. 1a,24,25VITD3Hm
   24R,25-Dihydroxyvitamin D3 + H+ + Nicotinamide adenine dinucleotide phosphate - reduced + O2 -> 1-alpha,24R,25-Trihydroxyvitamin D3 + H2O + Nicotinamide adenine dinucleotide phosphate  (mitochondrion)

8. 34DHPLACOX
   3,4-Dihydroxyphenylacetaldehyde + H2O + Nicotinamide adenine dinucleotide -> 3-4-Dihydroxyphenylacetate + 2 H+ + Nicotinamide adenine dinucleotide - reduced  (cytoplasm)

9. 34DHPLACOX(NADP)
   3,4-Dihydroxyphenylacetaldehyde + H2O + Nicotinamide adenine dinucleotide phosphate <-> 3-4-Dihydroxyphenylacetate + 2 H+ + Nicotinamide adenine dinucleotide phosphate - reduced  (cytoplasm)

10. 3MOX4HOXPGALDOX(NADP)
   3-Methoxy-4-hydroxyphenylglycolaldehyde + H2O + Nicotinamide adenine dinucleotide phosphate <-> 3-Methoxy-4-hydroxymandelate + 2 H+ + Nicotinamide adenine dinucleotide phosphate - reduced  (cytoplasm)

11. 4HOXPACDOX(NADP)
   4-Hydroxyphenylacetaldehyde + H2O + Nicotinamide adenine dinucleotide phosphate <-> 4-Hydroxyphenylacetate + 2 H+ + Nicotinamide adenine dinucleotide phosphate - reduced  (cytoplasm)

12. ACACT1
   2 Acetyl-CoA -> Acetoacetyl-CoA + Coenzyme A  (cytoplasm)

13. HMGCOASi
   Acetoacetyl-CoA + Acetyl-CoA + H2O -> Coenzyme A + H+ + Hydroxymethylglutaryl CoA C27H39N7O20P3S  (cytoplasm)

14. ACACT1rm
   2 Acetyl-CoA <-> Acetoacetyl-CoA + Coenzyme A  (mitochondrion)

15. HMGCOASim
   Acetoacetyl-CoA + Acetyl-CoA + H2O -> Coenzyme A + H+ + Hydroxymethylglutaryl CoA C27H39N7O20P3S  (mitochondrion)

16. ACCOACm
   Acetyl-CoA + ATP + Bicarbonate -> ADP + H+ + Malonyl CoA + Phosphate  (mitochondrion)

17. ACNMLr
   N-Acetylneuraminate <-> N-Acetyl-D-mannosamine + Pyruvate  (cytoplasm)

18. ACOAHi
   Acetyl-CoA + H2O -> Acetate + Coenzyme A + H+  (cytoplasm)

19. ACP1(FMN)
   FMN C17H19N4O9P + H2O -> Phosphate + Riboflavin C17H20N4O6  (cytoplasm)

20. ADSL1
   N6-(1,2-Dicarboxyethyl)-AMP -> AMP + Fumarate  (cytoplasm)

21. ADSL2
   (S)-2-[5-Amino-1-(5-phospho-D-ribosyl)imidazole-4-carboxamido]succinate -> 5-Amino-1-(5-Phospho-D-ribosyl)imidazole-4-carboxamide + Fumarate  (cytoplasm)

22. ALCD21_L
   (S)-Propane-1,2-diol + Nicotinamide adenine dinucleotide -> H+ + lald-L + Nicotinamide adenine dinucleotide - reduced  (cytoplasm)

23. ALCD2yf
   Ethanol + Nicotinamide adenine dinucleotide phosphate -> Acetaldehyde + H+ + Nicotinamide adenine dinucleotide phosphate - reduced  (cytoplasm)

24. ASPCTr
   asp-L + Carbamoyl phosphate <-> N-Carbamoyl-L-aspartate + H+ + Phosphate  (cytoplasm)

25. CSNAT
   Acetyl-CoA + L-Carnitine -> O Acetylcarnitine + Coenzyme A  (cytoplasm)

26. CYTK5
   CTP + DCMP <-> CDP + DCDP  (cytoplasm)

27. CYTK6
   CMP + CTP <-> 2 CDP  (cytoplasm)

28. CytOxe-
   Ferrocytochrome C -> e- + Ferricytochrome c  (mitochondrion)

29. SOProd
   e- + O2 -> Superoxide anion  (mitochondrion)

30. DMNONCRNCPT2
   Coenzyme A + 4,8 dimethylnonanoyl carnitine <-> L-Carnitine + 4,8 dimethylnonanoyl-CoA  (mitochondrion)

31. FACOAL204i
   Arachidonic acid + ATP + Coenzyme A -> AMP + C20:4-CoA + Diphosphate  (cytoplasm)

32. FACOAL226i
   ATP + Coenzyme A + Cervonic acid, C22:6 n-3 -> AMP + Cervonyl coenzyme A + Diphosphate  (cytoplasm)

33. FACOAL80i
   ATP + Coenzyme A + Octanoate (n-C8:0) -> AMP + Octanoyl-CoA (n-C8:0CoA) + Diphosphate  (cytoplasm)

34. FTHFLm
   ATP + Formate + 5,6,7,8-Tetrahydrofolate -> 10-Formyltetrahydrofolate + ADP + Phosphate  (mitochondrion)

35. G6PDH1rer
   D-Glucose 6-phosphate + Nicotinamide adenine dinucleotide <-> 6-phospho-D-glucono-1,5-lactone + H+ + Nicotinamide adenine dinucleotide - reduced  (endoplasmic_reticulum)

36. G6PDH2rer
   D-Glucose 6-phosphate + Nicotinamide adenine dinucleotide phosphate <-> 6-phospho-D-glucono-1,5-lactone + H+ + Nicotinamide adenine dinucleotide phosphate - reduced  (endoplasmic_reticulum)

37. GGH-10FTHF7GLUe
   10-formyltetrahydrofolate-[Glu](7) + H2O -> 10-formyltetrahydrofolate-[Glu](6) + glu-L  (extracellular)

38. GGH-10FTHF6GLUe
   10-formyltetrahydrofolate-[Glu](6) + H2O -> 10-formyltetrahydrofolate-[Glu](5) + glu-L  (extracellular)

39. GGH-10FTHF5GLUe
   10-formyltetrahydrofolate-[Glu](5) + 4 H2O -> 10-Formyltetrahydrofolate + 4 glu-L  (extracellular)

40. GGH-10FTHF7GLUl
   10-formyltetrahydrofolate-[Glu](7) + H2O -> 10-formyltetrahydrofolate-[Glu](6) + glu-L  (lysosome)

41. GGH-10FTHF6GLUl
   10-formyltetrahydrofolate-[Glu](6) + H2O -> 10-formyltetrahydrofolate-[Glu](5) + glu-L  (lysosome)

42. GGH-10FTHF5GLUl
   10-formyltetrahydrofolate-[Glu](5) + 4 H2O -> 10-Formyltetrahydrofolate + 4 glu-L  (lysosome)

43. GGH-7DHFe
   Heptaglutamyl folate (DHF) + H2O -> Haxglutamyl folate (DHF) + glu-L  (extracellular)

44. GGH-6DHFe
   Haxglutamyl folate (DHF) + H2O -> Pentaglutamyl folate (DHF) + glu-L  (extracellular)

45. GGH-5DHFe
   Pentaglutamyl folate (DHF) + 4 H2O -> 7,8-Dihydrofolate + 4 glu-L  (extracellular)

46. GGH-7DHFl
   Heptaglutamyl folate (DHF) + H2O -> Haxglutamyl folate (DHF) + glu-L  (lysosome)

47. GGH-6DHFl
   Haxglutamyl folate (DHF) + H2O -> Pentaglutamyl folate (DHF) + glu-L  (lysosome)

48. GGH-5DHFl
   Pentaglutamyl folate (DHF) + 4 H2O -> 7,8-Dihydrofolate + 4 glu-L  (lysosome)

49. GGH-7THFe
   Heptaglutamyl folate (THF) + H2O -> Hexaglutamyl folate (THF) + glu-L  (extracellular)

50. GGH-6THFe
   Hexaglutamyl folate (THF) + H2O -> Pentaglutamyl folate (THF) + glu-L  (extracellular)

51. GGH-5THFe
   Pentaglutamyl folate (THF) + 4 H2O -> 4 glu-L + 5,6,7,8-Tetrahydrofolate  (extracellular)

52. GGH-7THFl
   Heptaglutamyl folate (THF) + H2O -> Hexaglutamyl folate (THF) + glu-L  (lysosome)

53. GGH-6THFl
   Hexaglutamyl folate (THF) + H2O -> Pentaglutamyl folate (THF) + glu-L  (lysosome)

54. GGH-5THFl
   Pentaglutamyl folate (THF) + 4 H2O -> 4 glu-L + 5,6,7,8-Tetrahydrofolate  (lysosome)

55. GTHO
   Oxidized glutathione + H+ + Nicotinamide adenine dinucleotide phosphate - reduced -> 2 Reduced glutathione + Nicotinamide adenine dinucleotide phosphate  (cytoplasm)

56. Carboxylic acid dissociation
   H+ + Bicarbonate <-> Carbonic acid  (cytoplasm)

57. Carboxylic acid dissociation, mitochondrial
   H+ + Bicarbonate <-> Carbonic acid  (mitochondrion)

58. H6'ET2er
   Phosphoethanolaminyl-trimannosyl-glucosaminyl-acylphosphatidylinositol (H6') + Phosphatidylethanolamine (homo sapiens) -> Diacylglycerol (homo sapiens) + (phosphoethanolaminyl-mannosyl),(phosphoethanolaminyl)-dimannosyl-glucosaminyl-acylphosphatidylinositol (H7')  (endoplasmic_reticulum)

59. H7'ETer
   (phosphoethanolaminyl-mannosyl),(phosphoethanolaminyl)-dimannosyl-glucosaminyl-acylphosphatidylinositol (H7') + Phosphatidylethanolamine (homo sapiens) -> Diacylglycerol (homo sapiens) + Glycophosphatidylinositol (GPI) anchor precursor (3-(phosphoethanolaminyl-mannosyl)-glucosaminyl-acylphosphatidylinositol) (H8)  (endoplasmic_reticulum)

60. H6'ETer
   Phosphoethanolaminyl-trimannosyl-glucosaminyl-acylphosphatidylinositol (H6') + Phosphatidylethanolamine (homo sapiens) -> Diacylglycerol (homo sapiens) + (phosphoethanolaminyl-dimannosyl),(phosphoethanolaminyl)-mannosyl-glucosaminyl-acylphosphatidylinositol (H7)  (endoplasmic_reticulum)

61. H7'TAer
   (phosphoethanolaminyl-dimannosyl),(phosphoethanolaminyl)-mannosyl-glucosaminyl-acylphosphatidylinositol (H7) + Glycophosphatidylinositol (GPI)-anchored protein precursor -> (phosphoethanolaminyl-dimannosyl),(phosphoethanolaminyl)-mannosyl-glucosaminyl-acylphosphatidylinositol + Glycophosphatidylinositol (GPI) signal sequence (C-terminal peptide)  (endoplasmic_reticulum)

62. ICDHyrm
   Isocitrate + Nicotinamide adenine dinucleotide phosphate <-> 2-Oxoglutarate + CO2 + Nicotinamide adenine dinucleotide phosphate - reduced  (mitochondrion)

63. GLUDxm
   glu-L + H2O + Nicotinamide adenine dinucleotide <-> 2-Oxoglutarate + H+ + Nicotinamide adenine dinucleotide - reduced + Ammonium  (mitochondrion)

64. TYRTAm
   2-Oxoglutarate + tyr-L <-> 3-(4-Hydroxyphenyl)pyruvate + glu-L  (mitochondrion)

65. VALTAm
   2-Oxoglutarate + val-L <-> 3-Methyl-2-oxobutanoate + glu-L  (mitochondrion)

66. LCADim
   H2O + lald-L + Nicotinamide adenine dinucleotide -> 2 H+ + lac-L + Nicotinamide adenine dinucleotide - reduced  (mitochondrion)

67. NMNATr
   ATP + H+ + NMN C11H14N2O8P <-> Nicotinamide adenine dinucleotide + Diphosphate  (cytoplasm)

68. NNAT
   ATP + H+ + Nicotinate D-ribonucleotide -> Deamino-NAD+ + Diphosphate  (cytoplasm)

69. PDE4n
   3',5'-Cyclic GMP + H2O -> GMP + H+  (nucleus)

70. Inorganic triphosphatase, mitochondrial, EC 3.6.1.25
   H2O + Inorganic triphosphate -> H+ + Phosphate + Diphosphate  (mitochondrion)

71. PPDOx
   H+ + lald-D + Nicotinamide adenine dinucleotide - reduced -> (R)-Propane-1,2-diol + Nicotinamide adenine dinucleotide  (cytoplasm)

72. Peroxidase (multiple substrates), EC 1.11.1.21, 1.11.1.6, 1.11.1.7
   Hydrogen peroxide + Methanol -> Formaldehyde + 2 H2O  (lysosome)

73. Thioredoxin (ubiquinone 10) reductase (NADPH)
   H+ + Nicotinamide adenine dinucleotide phosphate - reduced + Ubiquinone-10 -> Nicotinamide adenine dinucleotide phosphate + Ubiquinol-10  (cytoplasm)

74. Thioredoxin (ubiquinone 10) reductase (NADH)
   H+ + Nicotinamide adenine dinucleotide - reduced + Ubiquinone-10 -> Nicotinamide adenine dinucleotide + Ubiquinol-10  (cytoplasm)

75. BIOMASS_mac
   0.396559 ala-L + 0.0114991 Lysophosphatidic acid (homo sapiens) + 0.0486641 AMP + 0.325725 arg-L + 0.215408 asn-L + 0.282759 asp-L + 25.1735 ATP + 0.020931 Chsterol c + 0.0423732 CMP + 0.127154 cys-L + 0.0036682 Diacylglycerol (homo sapiens) + 0.0214953 DAMP + 0.0149374 DCMP + 0.0149374 DGMP + 0.0214953 DTMP + 0.280437 gln-L + 0.424429 glu-L + 0.366948 Glycine + 0.528028 Glycogen, structure 2 (glycogenin-1,6-{7[1,4-Glc], 4[1,4-Glc]}) + 0.0437109 GMP + 25.1735 H2O + 0.00485078 Hexadecanoate (n-C16:0) + 0.00122229 Hexadecenoate (n-C16:1) + 0.153863 his-L + 0.259535 ile-L + 0.580614 leu-L + 0.351852 lys-L + 0.126574 met-L + 0.00473671 Octadecanoate (n-C18:0) + 0.00385312 Octadecenoate (n-C18:1) + 0.00374169 Phosphatidylinositol (homo sapiens) + 0.0315271 Phosphatidylcholine (homo sapiens) + 0.0211071 Phosphatidylethanolamine (homo sapiens) + 0.00891802 Phosphatidylglycerol (homo sapiens) + 0.214247 phe-L + 0.346627 pro-L + 0.00102465 Phosphatidylserine (homo sapiens) + 0.476684 ser-L + 0.00704971 Sphingomyelin (homo sapiens) + 0.00274244 Triacylglycerol (homo sapiens) + 0.303661 thr-L + 0.0696737 trp-L + 0.00136164 Tetradecanoate (n-C14:0) + 0.156185 tyr-L + 0.0460248 UMP + 0.347207 val-L -> 25.1735 ADP + 25.1735 H+ + 25.1735 Phosphate  (cytoplasm)

76. VBOF
   29.793 H2O + 29.8797 ATP + 0.0530587 CTP + 0.0530587 GTP + 0.0866695 UTP + 0.523475 ala-L + 0.330796 arg-L + 0.473996 asn-L + 0.350589 asp-L + 0.177502 cys-L + 0.260794 glu-L + 0.379495 gln-L + 0.526615 Glycine + 0.0983046 his-L + 0.425287 ile-L + 0.693342 leu-L + 0.380999 lys-L + 0.0985289 met-L + 0.399059 phe-L + 0.349823 pro-L + 0.598089 ser-L + 0.550058 thr-L + 0.0903376 trp-L + 0.294218 tyr-L + 0.490738 val-L -> 29.793 ADP + 29.793 H+ + 29.793 Phosphate + 0.279447 Diphosphate  (cytoplasm)